Aminobenzoate degradation in Heyndrickxia coagulans DSM 1 = ATCC 7050
Subsystem of 1121088.10 (emmamglass/ProbioticsAndWomensHealth), a genome-scale metabolic model of Heyndrickxia coagulans DSM 1 = ATCC 7050. It holds 4 reactions and 11 genes.
The model file names no subsystems; reactions are grouped by the subsystem or pathway that their identifiers have in BiGG, VMH, KEGG or MetaCyc, so a group may be only a fragment of its pathway.
The model names genes by KEGG entries, such as bcoa:BF29_1288. These are probably homologs, not this organism's own genes.

1. 4-Nitrophenylphosphatase, EC 3.1.3.1, 3.1.3.2, 3.1.3.41
   4-Nitrophenyl phosphate + H2O <=> PNP + Phosphate  (cytosol)
   Genes: bcoa:BF29_1288 or salr:FQU85_09145 or kyr:CVV65_04005

2. vanillin:NAD oxidoreductase, EC 1.2.1.67
   Vanillin + H2O + NAD <=> Vanillate + NADH + 2 H+  (cytosol)
   Genes: phr:C6569_00880 or pstg:E8M01_18255

3. Acylamide aminohydrolase, EC 3.5.1.4
   Benzamide + H2O => NH3 + Benzoate  (cytosol)
   Genes: bcoa:BF29_3468 or lagg:B0E33_10030 or bcoa:BF29_3056 or bcoa:BF29_1655 or vei:Veis_0353

4. Benzoyl phosphate phosphohydrolase, EC 3.6.1.7
   Benzoyl phosphate + H2O => Phosphate + H+ + Benzoate  (cytosol)
   Genes: bcoa:BF29_795

Genes: bcoa:BF29_1288, salr:FQU85_09145, kyr:CVV65_04005, phr:C6569_00880, pstg:E8M01_18255, bcoa:BF29_3468, lagg:B0E33_10030, bcoa:BF29_3056, bcoa:BF29_1655, vei:Veis_0353, bcoa:BF29_795